A KEGG organism pathway
Organism: Alicycliphilus denitrificans K601 (Prokaryotes > Bacteria > Betaproteobacteria > Alicycliphilus)
Genes are placed on KEGG's reference pathway by orthology. The organism may not use every step.
Only part of this genome's gene assignments is listed here.

Reactions
  1-Hydroxymethylnaphthalene => 1-Naphthaldehyde. 1-Hydroxymethylnaphthalene + NAD+ <=> 1-Naphthaldehyde + NADH + H+ (R06917, EC 1.1.1.1). Catalysed by S-(hydroxymethyl)glutathione dehydrogenase / alcohol dehydrogenase: Alide2_2545; alcohol dehydrogenase, propanol-preferring: Alide2_0971, Alide2_4294.
  (2-Naphthyl)methanol => 2-Naphthaldehyde. (2-Naphthyl)methanol + NAD+ <=> 2-Naphthaldehyde + NADH + H+ (R06927, EC 1.1.1.1). Catalysed by S-(hydroxymethyl)glutathione dehydrogenase / alcohol dehydrogenase: Alide2_2545; alcohol dehydrogenase, propanol-preferring: Alide2_0971, Alide2_4294.

Name of this pathway: Naphthalene degradation - Alicycliphilus denitrificans K601
KEGG pathway adk00626
Class: Metabolism > Xenobiotics biodegradation and metabolism
